Bacteroides ovatus SD CMC 3f (cgj-tang/MAMBO_MCMC_run): Tyrosine, Tryptophan, and Phenylalanine Metabolism
Organism: Bacteroides ovatus SD CMC 3f
20 reactions and 21 genes.
The model file names no subsystems; reactions are grouped by the subsystem or pathway that their identifiers have in BiGG, VMH, KEGG or MetaCyc, so a group may be only a fragment of its pathway.

reaction | equation | compartment | EC | gene rule | PMID
DDPA: 3-deoxy-D-arabino-heptulosonate 7-phosphate synthetase | D-Erythrose 4-phosphate + H2O + Phosphoenolpyruvate -> 2-Dehydro-3-deoxy-D-arabino-heptonate 7-phosphate + phosphate | cytosol | 4.1.2.15 | 0000000.0.peg.191 | -
DHQS: 3-dehydroquinate synthase | 2-Dehydro-3-deoxy-D-arabino-heptonate 7-phosphate -> 3-Dehydroquinate + phosphate | cytosol | 4.2.3.4 | 0000000.0.peg.3665 | -
DHQTi: 3-dehydroquinate dehydratase, irreversible | 3-Dehydroquinate -> 3-Dehydroshikimate + H2O | cytosol | 4.2.1.10 | 0000000.0.peg.3846 | -
SHK3Dr: shikimate dehydrogenase | 3-Dehydroshikimate + H+ + NADPH <-> NADP+ + Shikimate | cytosol | 1.1.1.25 | 0000000.0.peg.886 | -
SHKK: shikimate kinase | ATP + Shikimate -> ADP + H+ + Shikimate 5-phosphate | cytosol | 2.7.1.71 | 702443.3.peg.1922 | -
PSCVT: 3-phosphoshikimate 1-carboxyvinyltransferase | Phosphoenolpyruvate + Shikimate 5-phosphate <-> 5-O-(1-Carboxyvinyl)-3-phosphoshikimate + phosphate | cytosol | 2.5.1.19 | 702443.3.peg.302 | -
CHORS: chorismate synthase | 5-O-(1-Carboxyvinyl)-3-phosphoshikimate -> chorismate + phosphate | cytosol | 4.2.3.5 | 702443.3.peg.5339 | -
ANS: anthranilate synthase | chorismate + L-glutamine -> anthranilate + L-glutamate(1-) + H+ + pyruvate | cytosol | 4.1.3.27 | 702443.3.peg.4702 and 702443.3.peg.4703 | -
ANPRT: anthranilate phosphoribosyltransferase | anthranilate + 5-Phospho-alpha-D-ribose 1-diphosphate -> Diphosphate + N-(5-Phospho-D-ribosyl)anthranilate | cytosol | 2.4.2.18 | 702443.3.peg.4704 | -
PHETA1: phenylalanine transaminase | 2-Oxoglutarate + L-phenylalanine <-> L-glutamate(1-) + keto-phenylpyruvate | cytosol | 2.6.1.58 | 0000000.0.peg.192 or 0000000.0.peg.3414 or 0000000.0.peg.383 | -
TYRTA: tyrosine transaminase | 2-Oxoglutarate + L-tyrosine <-> 3-(4-hydroxyphenyl)pyruvate + L-glutamate(1-) | cytosol | 2.6.1.5 | 0000000.0.peg.192 or 0000000.0.peg.3414 or 0000000.0.peg.383 | -
IOR3: indolepyruvate ferredoxin oxidoreductase (hydroxyphenylpyvurate) | 3-(4-hydroxyphenyl)pyruvate + CoA + Oxidized ferredoxin + H+ <-> CO2 + Reduced ferredoxin + 4-Hydroxyphenylacetyl-CoA | cytosol | 1.2.7.8 | - | -
IOR2: indolepyruvate ferredoxin oxidoreductase (phenylpyvurate) | CoA + Oxidized ferredoxin + H+ + keto-phenylpyruvate <-> CO2 + Reduced ferredoxin + phenylacetyl-CoA(4-) | cytosol | 1.2.7.8 | - | -
TRPAS2: Tryptophanase (L-tryptophan) | H2O + L-tryptophan <-> Indole + Ammonium + pyruvate | cytosol | 4.1.99.1 | 0000000.0.peg.3964 | -
CHORM: chorismate mutase | chorismate -> Prephenate | cytosol | 5.4.99.5 | 702443.3.peg.191 | -
PPND: prephenate dehydrogenase | NAD+ + Prephenate -> 3-(4-hydroxyphenyl)pyruvate + CO2 + NADH | cytosol | 1.3.1.12 | 702443.3.peg.190 | -
PPND2: PrephenateNADP+ oxidoreductase(decarboxylating) | NADP+ + Prephenate -> 3-(4-hydroxyphenyl)pyruvate + CO2 + NADPH | cytosol | 1.3.1.13 | 0000000.0.peg.190 | -
PPNDH: prephenate dehydratase | H+ + Prephenate -> CO2 + H2O + keto-phenylpyruvate | cytosol | 4.2.1.51 | 702443.3.peg.193 | -
IGPS: indole-3-glycerol-phosphate synthase | 1-(2-Carboxyphenylamino)-1-deoxy-D-ribulose 5-phosphate + H+ -> C-(3-Indolyl)-glycerol 3-phosphate + CO2 + H2O | cytosol | 4.1.1.48 | 702443.3.peg.4705 | -
TRPS1: tryptophan synthase (indoleglycerol phosphate) | C-(3-Indolyl)-glycerol 3-phosphate + L-serine -> Glyceraldehyde 3-phosphate + H2O + L-tryptophan | cytosol | 4.2.1.20 | 702443.3.peg.4701 and 702443.3.peg.4707 | -